Cardiolipin Biosynthesis CL(11:0/a-21:0/a-21:0/23:0) (SMP0186609)

Organism: Homo sapiens
Category: Metabolite Pathway / Metabolic

Summary
Cardiolipin (CL) is an important component of the inner mitochondrial membrane where it constitutes about 20% of the total lipid composition. It is essential for the optimal function of numerous enzymes that are involved in mitochondrial energy metabolism (Wikipedia). Cardiolipin biosynthesis occurs mainly in the mitochondria, but there also exists an alternative synthesis route for CDP-diacylglycerol that takes place in the endoplasmic reticulum. This second route may supplement this pathway. All membrane-localized enzymes are coloured dark green in the image. First, dihydroxyacetone phosphate (or glycerone phosphate) from glycolysis is used by the cytosolic enzyme glycerol-3-phosphate dehydrogenase [NAD(+)] to synthesize sn-glycerol 3-phosphate. Second, the mitochondrial outer membrane enzyme glycerol-3-phosphate acyltransferase esterifies an acyl-group to the sn-1 position of sn-glycerol 3-phosphate to form 1-acyl-sn-glycerol 3-phosphate (lysophosphatidic acid or LPA). Third, the enzyme 1-acyl-sn-glycerol-3-phosphate acyltransferase converts LPA into phosphatidic acid (PA or 1,2-diacyl-sn-glycerol 3-phosphate) by esterifying an acyl-group to the sn-2 position of the glycerol backbone. PA is then transferred to the inner mitochondrial membrane to continue cardiolipin synthesis. Fourth, magnesium-dependent phosphatidate cytidylyltransferase catalyzes the conversion of PA into CDP-diacylglycerol. Fifth, CDP-diacylglycerol--glycerol-3-phosphate 3-phosphatidyltransferase synthesizes phosphatidylglycerophosphate (PGP). Sixth, phosphatidylglycerophosphatase and protein-tyrosine phosphatase dephosphorylates PGP to form phosphatidylglycerol (PG). Last, cardiolipin synthase catalyzes the synthesis of cardiolipin by transferring a phosphatidyl group from a second CDP-diacylglycerol to PG. It requires a divalent metal cation cofactor.

References
PMID 16678169, PMID 21173190, PMID 22409430, PMID 16460752, PMID 24549054, PMID 7772607, PMID 14702039, PMID 17974005